Valine, Leucine, and Isoleucine Metabolism in Komagataella pastoris
Subsystem of Pichia pastoris genome-scale metabolic model (pkocabas80/iPichia2), a genome-scale metabolic model of Komagataella pastoris. It holds 49 reactions and 10 genes.

- 2-oxoglutarate + l-isoleucine <-> l-glutamate + (s)-3-methyl-2-oxopentanoate in the mitochondria. isoleucine transaminase, mitochondrial (EC 2.6.1.42), encoded by PAS_chr4_0248.
- 3 h+ + thiamine diphosphate + (s)-3-methyl-2-oxopentanoate -> CO2 + 2-methyl-1-hydroxybutyl-thpp in the mitochondria. 3-methyl-2-oxobutanoate dehydrogenase (EC 1.2.4.4), no gene assigned.
- lipoamide + 2-methyl-1-hydroxybutyl-thpp -> 2 h+ + thiamine diphosphate + [dihydrolipoyllysine-residue (2-methylpropanoyl)transferase] s-(2-methylbutanoyl)dihydrolipoyllysine in the mitochondria. 3-methyl-2-oxobutanoate dehydrogenase (2-methylpropanoyl-transferring) (EC 1.2.4.4), no gene assigned.
- CoA + [dihydrolipoyllysine-residue (2-methylpropanoyl)transferase] s-(2-methylbutanoyl)dihydrolipoyllysine -> dihydrolipoamide + (s)-2-methylbutanoyl-coa in the mitochondria. (S)-2-methylbutanoyl-CoA:enzyme N6-(dihydrolipoyl)lysine S-(2-methylbutanoyl)transferase (EC 2.3.1.168), no gene assigned.
- nad+ + (s)-2-methylbutanoyl-coa -> h+ + NADH + 2-methylbut-2-enoyl-coa in the mitochondria. (S)-2-methylbutanoyl-CoA:acceptor 2,3-oxidoreductase (EC 1.3.8.1), no gene assigned.
- H2O + 2-methylbut-2-enoyl-coa -> (2s,3s)-3-hydroxy-2-methylbutanoyl-coa in the mitochondria. 2-Methylprop-2-enoyl-CoA (2-Methylbut-2-enoyl-CoA) (EC 4.2.1.17), no gene assigned.
- nad+ + (2s,3s)-3-hydroxy-2-methylbutanoyl-coa <-> h+ + NADH + 2-methylacetoacetyl-coa in the mitochondria. 3-hydroxyacyl-CoA dehydrogenase (2-Methylacetoacetyl-CoA), mitochondrial (EC 1.1.1.35, 1.1.1.178), no gene assigned.
- CoA + 2-methylacetoacetyl-coa -> acetyl-coa + propanoyl-coa in the mitochondria. acetyl-CoA C-acetyltransferase, mitochondrial (EC 2.3.1.16), no gene assigned.
- H2O + acetyl-coa + 3-methyl-2-oxobutanoate -> h+ + CoA + 3-carboxy-3-hydroxy-4-methylpentanoate in the mitochondria. 2-isopropylmalate synthase, mitochondrial (EC 2.3.3.13), encoded by PAS_chr2-1_0415.
- 2 h+ + thiamine diphosphate + 3-methyl-2-oxobutanoate -> CO2 + 2-methyl-1-hydroxypropyl-thpp in the mitochondria. 3-Methyl-2-oxobutanoate:lipoamide oxidoreductase(decarboxylating and acceptor-2-methylpropanoylating) (EC 1.2.4.4), no gene assigned.
- lipoamide + 2-methyl-1-hydroxypropyl-thpp -> h+ + thiamine diphosphate + [dihydrolipoyllysine-residue (2-methylpropanoyl)transferase] s-(2-methylpropanoyl)dihydrolipoyllysine in the mitochondria. 3-Methyl-2-oxobutanoate:lipoamide oxidoreductase(decarboxylating and acceptor-2-methylpropanoylating), no gene assigned.
- CoA + [dihydrolipoyllysine-residue (2-methylpropanoyl)transferase] s-(2-methylpropanoyl)dihydrolipoyllysine -> dihydrolipoamide + 2-methylpropanoyl-coa in the mitochondria. 3-Methyl-2-oxobutanoate:lipoamide oxidoreductase(decarboxylating and acceptor-2-methylpropanoylating) (EC 2.3.1.168), no gene assigned.
- nad+ + 2-methylpropanoyl-coa -> h+ + NADH + 2-methylprop-2-enoyl-coa in the mitochondria. acyl-CoA dehydrogenase (isobutyryl-CoA), mitochondrial (EC 1.3.8.1), no gene assigned.
- H2O + 2-methylprop-2-enoyl-coa -> (s)-3-hydroxyisobutyryl-coa in the mitochondria. 3-hydroxyacyl-CoA dehydratase (3-hydroxyisobutyryl-CoA) (mitochondria) (EC 4.2.1.17), no gene assigned.
- H2O + (s)-3-hydroxyisobutyryl-coa -> h+ + CoA + (s)-3-hydroxyisobutyrate in the mitochondria. 3-hydroxyisobutyryl-CoA hydrolase, mitochondrial (EC 3.1.2.4), encoded by PAS_chr3_0937.
- nad+ + (s)-3-hydroxyisobutyrate <-> h+ + NADH + (s)-methylmalonate semialdehyde in the mitochondria. 3-hydroxyisobutyrate dehydrogenase, mitochondrial (EC 1.1.1.31), no gene assigned.
- nad+ + CoA + (s)-methylmalonate semialdehyde -> CO2 + NADH + propanoyl-coa in the mitochondria. (S)-Methylmalonate semialdehyde:NAD+ oxidoreductase (CoA-propanoylating) (EC 1.2.1.27), encoded by PAS_chr4_0470.
- 3 h+ + thiamine diphosphate + 4-methyl-2-oxopentanoate -> CO2 + 3-methyl-1-hydroxybutyl-thpp in the mitochondria. 3-methyl-2-oxobutanoate dehydrogenase (EC 1.2.4.4), no gene assigned.
- lipoamide + 3-methyl-1-hydroxybutyl-thpp -> 2 h+ + thiamine diphosphate + [dihydrolipoyllysine-residue (2-methylpropanoyl)transferase] s-(3-methylbutanoyl)dihydrolipoyllysine in the mitochondria. 3-methyl-2-oxobutanoate dehydrogenase (EC 1.2.4.4), no gene assigned.
- CoA + [dihydrolipoyllysine-residue (2-methylpropanoyl)transferase] s-(3-methylbutanoyl)dihydrolipoyllysine -> dihydrolipoamide + 3-methylbutanoyl-coa in the mitochondria. 3-methylbutanoyl-CoA:enzyme N6-(dihydrolipoyl)lysine S-(3-methylbutanoyl)transferase (EC 2.3.1.168), no gene assigned.
- nad+ + 3-methylbutanoyl-coa -> h+ + NADH + 3-methylcrotonyl-coa in the mitochondria. acyl-CoA dehydrogenase (isovaleryl-CoA), mitochondrial (EC 1.3.8.4, 1.3.8.7, 1.3.99.10), no gene assigned.
- ATP + bicarbonate + 3-methylcrotonyl-coa -> h+ + phosphate + ADP + 3-methylglutaconyl-coa in the mitochondria. methylcrotonoyl-CoA carboxylase, mitochondrial (EC 6.4.1.4), no gene assigned.
- H2O + 3-methylglutaconyl-coa <-> hydroxymethylglutaryl-coa in the mitochondria. methylglutaconyl-CoA hydratase (reversible), mitochondrial (EC 4.2.1.18), no gene assigned.
- hydroxymethylglutaryl-coa -> acetyl-coa + acetoacetate in the mitochondria. hydroxymethylglutaryl-CoA lyase (EC 4.1.3.4), no gene assigned.
- 2-oxoglutarate + l-leucine <-> l-glutamate + 4-methyl-2-oxopentanoate in the mitochondria. leucine transaminase, mitochondrial (EC 2.6.1.6), encoded by PAS_chr4_0248.
- h+ + 3-carboxy-4-methyl-2-oxopentanoate -> CO2 + 4-methyl-2-oxopentanoate in the mitochondria. 2-oxo-4-methyl-3-carboxypentanoate decarboxylation (EC 1.1.1.85), no gene assigned.
- 2-oxoglutarate + l-valine -> l-glutamate + 3-methyl-2-oxobutanoate in the mitochondria. valine transaminase, mitochondiral (EC 2.6.1.42, 2.6.1.6), encoded by PAS_chr4_0248.
- (r)-2,3-dihydroxy-3-methylpentanoate -> H2O + (s)-3-methyl-2-oxopentanoate in the cytosol. Dihydroxy-acid dehydratase (2,3-dihydroxy-3-methylpentanoate) (EC 4.2.1.9), no gene assigned. Closed in the default model.
- 2-oxoglutarate + l-isoleucine <-> l-glutamate + (s)-3-methyl-2-oxopentanoate in the cytosol. isoleucine transaminase (EC 2.6.1.42), no gene assigned.
- h+ + (s)-3-methyl-2-oxopentanoate -> CO2 + 2-methylbutanal in the cytosol. 3-Methyl-2-oxopentanoate decarboxylase (EC 4.1.1.72), no gene assigned.
- 2-oxoglutarate + l-leucine <-> l-glutamate + 4-methyl-2-oxopentanoate in the cytosol. leucine transaminase (EC 2.6.1.42), no gene assigned.
- 2-oxoglutarate + l-valine <-> l-glutamate + 3-methyl-2-oxobutanoate in the cytosol. valine transaminase (EC 2.6.1.42), no gene assigned.
- pyruvate + l-valine <-> l-alanine + 3-methyl-2-oxobutanoate in the cytosol. Valine-pyruvate aminotransferase (EC 2.6.1.66), no gene assigned.
- H2O + acetyl-coa + 3-methyl-2-oxobutanoate -> h+ + CoA + 3-carboxy-3-hydroxy-4-methylpentanoate in the cytosol. 2-isopropylmalate synthase (EC 2.3.3.13), no gene assigned.
- H2O + 2-isopropylmaleate <-> 3-carboxy-3-hydroxy-4-methylpentanoate in the cytosol. 2-isopropylmalate hydratase (EC 4.2.1.33), encoded by PAS_chr2-1_0368.
- pyruvate + 2-(alpha-hydroxyethyl)thiamine diphosphate -> thiamine diphosphate + (s)-2-acetolactate in the mitochondria. 2-Acetolactate pyruvate-lyase (carboxylating) (EC 2.2.1.6), encoded by PAS_chr2-1_0864 or PAS_chr4_0228.
- h+ + NADPH + (s)-2-acetolactate -> NADP+ + 2,3-dihydroxy-3-methylbutanoate in the mitochondria. acetohydroxy acid isomeroreductase, mitochondrial (EC 1.1.1.86), encoded by PAS_chr1-1_0432.
- 2-(alpha-hydroxyethyl)thiamine diphosphate + 2-oxobutanoate -> thiamine diphosphate + (s)-2-aceto-2-hydroxybutanoate in the mitochondria. (S)-2-Aceto-2-hydroxybutanoate pyruvate-lyase (carboxylating) (EC 2.2.1.6), no gene assigned.
- (s)-2-aceto-2-hydroxybutanoate -> (r)-3-hydroxy-3-methyl-2-oxopentanoate in the mitochondria. (R)-2,3-Dihydroxy-3-methylpentanoate:NADP+ oxidoreductase (EC 1.1.1.86, 5.4.99.3), encoded by PAS_chr1-1_0432.
- h+ + NADPH + (r)-3-hydroxy-3-methyl-2-oxopentanoate -> NADP+ + (r)-2,3-dihydroxy-3-methylpentanoate in the mitochondria. (R)-2,3-Dihydroxy-3-methylpentanoate:NADP+ oxidoreductase (EC 1.1.1.86), encoded by PAS_chr1-1_0432.
- (r)-2,3-dihydroxy-3-methylpentanoate -> H2O + (s)-3-methyl-2-oxopentanoate in the mitochondria. dihydroxy-acid dehydratase (2,3-dihydroxy-3-methylpentanoate), mitochondrial (EC 4.2.1.9), encoded by PAS_chr1-4_0458.
- H2O + pyruvate + acetyl-coa -> h+ + CoA + (r)-2-methylmalate in the cytosol. D-citramalate synthase (EC 2.3.3.21), no gene assigned. Closed in the default model.
- (r)-2-methylmalate -> H2O + citraconate in the cytosol. (R)-2-Methylmalate hydro-lyase (EC 4.2.1.35), no gene assigned.
- H2O + citraconate -> d-erythro-3-methylmalate in the cytosol. 3-isopropylmalate/(R)-2-methylmalate dehydratase (EC 4.2.1.35), no gene assigned.
- nad+ + d-erythro-3-methylmalate -> CO2 + NADH + 2-oxobutanoate in the cytosol. (2R,3S)-3-methylmalate:NAD+ oxidoreductase (EC 1.1.1.85), encoded by PAS_chr3_0039.
- h+ + 2 pyruvate -> CO2 + (s)-2-acetolactate in the mitochondria. acetolactate synthase, mitochondrial (EC 2.2.1.6), encoded by PAS_chr4_0228 and PAS_chr2-1_0864.
- nad+ + 3-carboxy-2-hydroxy-4-methylpentanoate -> h+ + NADH + 3-carboxy-4-methyl-2-oxopentanoate in the cytosol. 3-isopropylmalate dehydrogenase (EC 1.1.1.85), encoded by PAS_chr3_0039.
- h+ + 3-carboxy-4-methyl-2-oxopentanoate -> CO2 + 4-methyl-2-oxopentanoate in the cytosol. 2-Oxo-4-methyl-3-carboxypentanoate decarboxylation (EC 1.1.1.85), no gene assigned.
- 3-carboxy-2-hydroxy-4-methylpentanoate <-> H2O + 2-isopropylmaleate in the cytosol. 3-isopropylmalate dehydratase (EC 4.2.1.33), encoded by PAS_chr2-1_0368.

Genes: PAS_chr4_0248, PAS_chr2-1_0415, PAS_chr4_0470, PAS_chr3_0937, PAS_chr3_0039, PAS_chr2-1_0864, PAS_chr4_0228, PAS_chr1-1_0432, PAS_chr1-4_0458, PAS_chr2-1_0368